One subsystem of 2121.6 (emmamglass/ProbioticsAndWomensHealth), a genome-scale metabolic model of Metamycoplasma orale: 3 reactions and 2 genes.
The model file names no subsystems; reactions are grouped by the subsystem or pathway that their identifiers have in BiGG, VMH, KEGG or MetaCyc, so a group may be only a fragment of its pathway.
The model names genes by KEGG entries, such as mat:MARTH_orf023. These are probably homologs, not this organism's own genes.

1. N-Succinyl-LL-2,6-diaminoheptanedioate amidohydrolase, EC 3.5.1.18
   N-Succinyl-L-2,6-diaminopimelate + H2O ⇌ Succinate + LL-2,6-Diaminopimelate  (cytosol)
   Genes: mat:MARTH_orf023

2. UDP-N-acetylmuramoyl-L-alanyl-D-glutamyl-meso-2,6-diaminopimeloyl-D-alanyl-D-alanine synthetase, EC 6.3.2.10, 6.3.2.15
   Ala-Ala + UDP-N-acetylmuramoyl-L-alanyl-D-gamma-glutamyl-meso-2-6-diaminopimelate + ATP ⇌ UDP-N-acetylmuramoyl-L-alanyl-D-glutamyl-6-carboxy-L-lysyl-D-alanyl- D-alanine + ADP + Phosphate + H+  (cytosol)
   Genes: slac:SKTS_14590

3. L-2-Aminoadipate:2-oxoglutarate aminotransferase, EC 2.6.1.39
   L-2-Aminoadipate + 2-Oxoglutarate ⇌ 2-Oxoadipate + L-Glutamate  (cytosol)

Subsystem: Lysine biosynthesis